Glycolysis and Pyruvate Dehydrogenase (SMP0496601)

Organism: Serratia liquefaciens ATCC 27592
Category: Metabolite Pathway / Metabolic
Propagated by homology from SMP0000807

Summary:
Fructose metabolism begins with the transport of beta-D-glucose 6-phosphate through a glucose PTS permease. This compound is isomerized by a glucose-6-phosphate isomerase resulting in fructose 6-phosphate. This compound can be phosphorylated by two different enzymes: a pyridoxal phosphatase/fructose 1,6-bisphosphatase or an ATP-driven 6-phosphofructokinase-1, resulting in fructose 1,6-biphosphate. This compound can either react with a fructose bisphosphate aldolase class 1 resulting in D-glyceraldehyde 3-phosphate and dihydroxyacetone phosphate or through a fructose biphosphate aldolase class 2 resulting in D-glyceraldehyde 3-phosphate. This compound can then either react in a reversible triosephosphate isomerase resulting in dihydroxyacetone phosphate or react with a phosphate through an NAD-dependent glyceraldehyde 3-phosphate dehydrogenase resulting in glyceric acid 1,3-biphosphate. This compound is dephosphorylated by a phosphoglycerate kinase resulting in 3-phosphoglyceric acid. This compound, in turn, can either react with a 2,3-bisphosphoglycerate-independent phosphoglycerate mutase or a 2,3-bisphosphoglycerate-independent phosphoglycerate mutase resulting in 2-phospho-D-glyceric acid. This compound interacts with an enolase resulting in a phosphoenolpyruvic acid and water. Phosphoenolpyruvic acid can react either through an AMP-driven phosphoenoylpyruvate synthase or an ADP-driven pyruvate kinase protein complex resulting in pyruvic acid. The pyruvic acid reacts with CoA through an NAD-driven pyruvate dehydrogenase complex resulting in carbon dioxide and an acetyl-CoA which gets incorporated into the TCA cycle pathway.